AGORA2 Streptococcus sanguinis SK49: Inositol phosphate metabolism
Organism: Streptococcus sanguinis SK49
7 reactions and 7 genes.

1. D-2,3-Dikety 4-deoxy-epi-inisitol dehydratase, EC 3.7.1.22
   D-2,3-Diketo 4-deoxy-epi-inositol + Water => 5-Deoxy glucuronic acid + proton  (cytosol)
   Genes: HMPREF9380_RS08735
   MetaNetX MNXR75503

2. ATP:1D-Myo-Inositol-1, 3, 4, 6-Tetrakisphosphate 5-Phosphotransferase, EC 2.7.1.140
   ATP + myo-inositol 1,3,4,6-tetrakisphosphate(8-) => ADP + proton + myo-inositol 1,3,4,5,6-pentakisphosphate(10-)  (cytosol)
   Genes: WP_004193026.1 or HMPREF9380_RS02685
   Rhea 12720; KEGG R03478

3. myo-Inositol-hexakisphosphate 6-phosphohydrolase
   Water + myo-inositol hexakisphosphate(12-) <=> myo-inositol 1,3,4,5,6-pentakisphosphate(10-) + hydrogenphosphate  (cytosol)
   Genes: HMPREF9380_RS08550 or HMPREF9380_RS03475

4. Myo-Inositol 1-Phosphatase, EC 3.1.3.25
   Water + 1D-myo-inositol 1-phosphate(2-) => myo-inositol + hydrogenphosphate  (cytosol)
   Genes: HMPREF9380_RS03720
   Rhea 27673; KEGG R01185; MetaNetX MNXR101570

5. Myo-Inositol 3-Phosphatase, EC 3.1.3.25
   Water + 1D-myo-inositol 3-phosphate(2-) => myo-inositol + hydrogenphosphate  (cytosol)
   Genes: HMPREF9380_RS03720
   Rhea 30742; KEGG R01187; MetaNetX MNXR101574

6. Myo-Inositol 4-Phosphatase, EC 3.1.3.25
   Water + 1D-myo-inositol 4-phosphate(2-) => myo-inositol + hydrogenphosphate  (cytosol)
   Genes: HMPREF9380_RS03720
   Rhea 30738; KEGG R01186; MetaNetX MNXR101579

7. ATP:1-phosphatidyl-1D-myo-inositol-4-phosphate 5-phosphotransferase
   ATP + 1-phosphatidyl-1D-myo-inositol 4-phosphate(3-) <=> ADP + proton + phosphatidylinositol 4,5-bisphosphate  (cytosol)
   Genes: WP_002933223.1

Genes: HMPREF9380_RS08735, WP_004193026.1, HMPREF9380_RS02685, HMPREF9380_RS03720, HMPREF9380_RS08550, HMPREF9380_RS03475, WP_002933223.1